One subsystem of BiGGr 1038927_40, a genome-scale metabolic model of Escherichia coli O104:H4 (genome 1038927.40): 131 reactions and 106 genes.
The model file names no subsystems; reactions are grouped by the subsystem or pathway that their identifiers have in BiGG, VMH, KEGG or MetaCyc, so a group may be only a fragment of its pathway.

reaction | equation | compartment | EC | gene rule | PMID
N-acetylmuramate transport via diffusion (extracellular to periplasm) | N-Acetylmuramate [extracellular space] → N-Acetylmuramate [periplasm] | several | - | IBJIGOLK_04115 or IBJIGOLK_04838 or IBJIGOLK_00360 or IBJIGOLK_01392 | -
N-acetylmuramate transport via PEP:Pyr PTS (periplasm) | N-Acetylmuramate [periplasm] + phosphonatoenolpyruvate [cytosol] → N-acetyl-beta-muramate 6-phosphate [cytosol] + pyruvate [cytosol] | several | - | IBJIGOLK_01607 and IBJIGOLK_01606 and IBJIGOLK_01605 and IBJIGOLK_01618 | -
Nitrate reductase (Ubiquinol-8) | nitrate [periplasm] + ubiquinol-8 [cytosol] → water [periplasm] + nitrite [periplasm] + ubiquinone-8 [cytosol] | several | - | IBJIGOLK_01381 and IBJIGOLK_01378 and IBJIGOLK_01380 and IBJIGOLK_01382 and IBJIGOLK_01379 | -
Nitrite Reductase (Menaquinole-8, periplasm) | 2 hydron [periplasm] + 3 menaquinol-8 [cytosol] + nitrite [periplasm] → 2 water [periplasm] + 3 menaquinone-8 [cytosol] + ammonium [periplasm] | several | - | IBJIGOLK_03461 and IBJIGOLK_03462 and IBJIGOLK_03463 and IBJIGOLK_03464 | -
DsbA protein reoxidation reaction (anaerobic) | Periplasmic protein disulfide isomerase I (reduced) [periplasm] + menaquinone-8 [cytosol] → Periplasmic protein disulfide isomerase I (oxidized) [periplasm] + menaquinol-8 [cytosol] | several | - | IBJIGOLK_00127 and IBJIGOLK_03232 | -
Nitrate reductase (Menaquinol-8) (periplasm) | 2 hydron [cytosol] + menaquinol-8 [cytosol] + nitrate [cytosol] → water [cytosol] + 2 hydron [periplasm] + menaquinone-8 [cytosol] + nitrite [cytosol] | several | - | (IBJIGOLK_00444 and IBJIGOLK_00445 and IBJIGOLK_00443 and IBJIGOLK_00442) or (IBJIGOLK_00172 and IBJIGOLK_00175 and IBJIGOLK_00174 and IBJIGOLK_00173) | -
thymidine transport in via proton symport (periplasm) | hydron [periplasm] + thymidine [periplasm] ⇌ hydron [cytosol] + thymidine [cytosol] | several | - | IBJIGOLK_01595 | -
adenosine transport in via proton symport (periplasm) | adenosine [periplasm] + hydron [periplasm] ⇌ adenosine [cytosol] + hydron [cytosol] | several | - | IBJIGOLK_01595 | -
cytidine transport in via proton symport (periplasm) | cytidine [periplasm] + hydron [periplasm] ⇌ cytidine [cytosol] + hydron [cytosol] | several | - | IBJIGOLK_01595 | -
Nitrate reductase (Ubiquinol-8) (periplasm) | 2 hydron [cytosol] + nitrate [cytosol] + ubiquinol-8 [cytosol] → water [cytosol] + 2 hydron [periplasm] + nitrite [cytosol] + ubiquinone-8 [cytosol] | several | - | (IBJIGOLK_00444 and IBJIGOLK_00445 and IBJIGOLK_00443 and IBJIGOLK_00442) or (IBJIGOLK_00172 and IBJIGOLK_00175 and IBJIGOLK_00174 and IBJIGOLK_00173) | -
Coprogen transport via ton system (extracellular) | Coprogen [extracellular space] + hydron [periplasm] → Coprogen [periplasm] + hydron [cytosol] | several | - | IBJIGOLK_05168 and IBJIGOLK_00201 and IBJIGOLK_02294 and IBJIGOLK_02295 | -
Coprogen transport via ABC system (periplasm) | ATP(4-) [cytosol] + Coprogen [periplasm] + water [cytosol] → ADP(3-) [cytosol] + Coprogen [cytosol] + hydron [cytosol] + hydrogenphosphate [cytosol] | several | - | IBJIGOLK_04001 and IBJIGOLK_04003 and IBJIGOLK_04002 | -
Ferric-dicitrate transport via ton system (extracellular) | Fe(III)dicitrate [extracellular space] + hydron [periplasm] → Fe(III)dicitrate [periplasm] + hydron [cytosol] | several | - | IBJIGOLK_00201 and IBJIGOLK_02294 and IBJIGOLK_02295 and IBJIGOLK_03756 | -
Iron transport from ferric-dicitrate via ABC system (periplasm) | ATP(4-) [cytosol] + Fe(III)dicitrate [periplasm] + water [cytosol] → ADP(3-) [cytosol] + 2 citrate(3-) [cytosol] + iron(3+) [cytosol] + hydron [cytosol] + hydrogenphosphate [cytosol] | several | - | IBJIGOLK_03752 and IBJIGOLK_03753 and IBJIGOLK_03754 and IBJIGOLK_03755 | -
Fe-enterobactin transport via ton system (extracellular) | Fe-enterobactin [extracellular space] + hydron [periplasm] → Fe-enterobactin [periplasm] + hydron [cytosol] | several | - | IBJIGOLK_04430 and IBJIGOLK_00201 and IBJIGOLK_02294 and IBJIGOLK_02295 | -
Fe-enterobactin transport via ABC system (periplasm) | ATP(4-) [cytosol] + Fe-enterobactin [periplasm] + water [cytosol] → ADP(3-) [cytosol] + Fe-enterobactin [cytosol] + hydron [cytosol] + hydrogenphosphate [cytosol] | several | - | IBJIGOLK_04436 and IBJIGOLK_04439 and IBJIGOLK_04437 and IBJIGOLK_04435 | -
Ferroxamine (minus Fe3) secretion (to extracellular) | Ferroxamine minus Fe(3) [periplasm] + hydron [periplasm] → Ferroxamine minus Fe(3) [extracellular space] + hydron [cytosol] | several | - | - | -
Fe(III)hydroxamate unloaded secretion (extracellular) | Fe(III)hydoxamate, unloaded [periplasm] + hydron [periplasm] → Fe(III)hydoxamate, unloaded [extracellular space] + hydron [cytosol] | several | - | - | -
Ferroxamine (minus Fe3) secretion (to periplasm) | Ferroxamine minus Fe(3) [cytosol] + hydron [periplasm] → Ferroxamine minus Fe(3) [periplasm] + hydron [cytosol] | several | - | - | -
Ferrichrome (minus Fe) secretion (to periplasm) | Ferrichrome minus Fe(III) [cytosol] + hydron [periplasm] → Ferrichrome minus Fe(III) [periplasm] + hydron [cytosol] | several | - | - | -
Ferrichrome (minus Fe) secretion (to extracellular) | Ferrichrome minus Fe(III) [periplasm] + hydron [periplasm] → Ferrichrome minus Fe(III) [extracellular space] + hydron [cytosol] | several | - | - | -
Nitrite Reductase (Ubiquinole-8, periplasm) | 2 hydron [periplasm] + nitrite [periplasm] + 3 ubiquinol-8 [cytosol] → 2 water [periplasm] + ammonium [periplasm] + 3 ubiquinone-8 [cytosol] | several | - | IBJIGOLK_03461 and IBJIGOLK_03462 and IBJIGOLK_03463 and IBJIGOLK_03464 | -
GlcNAc-anhMurNAc tripeptide transport in via proton symport (periplasm) | N-Acetyl-D-glucosamine(anhydrous)N-Acetylmuramyl-tripeptide [periplasm] + hydron [periplasm] → N-Acetyl-D-glucosamine(anhydrous)N-Acetylmuramyl-tripeptide [cytosol] + hydron [cytosol] | several | - | IBJIGOLK_04302 | -
GlcNAc-anhMurNAc tetrapeptide transport in via proton symport (periplasm) | N-Acetyl-D-glucosamine(anhydrous)N-Acetylmuramyl-tetrapeptide [periplasm] + hydron [periplasm] → N-Acetyl-D-glucosamine(anhydrous)N-Acetylmuramyl-tetrapeptide [cytosol] + hydron [cytosol] | several | - | IBJIGOLK_04302 | -
GlcNAc-anhMurNAc transport in via proton symport (periplasm) | N-Acetyl-D-glucosamine(anhydrous)N-Acetylmuramic acid [periplasm] + hydron [periplasm] → N-Acetyl-D-glucosamine(anhydrous)N-Acetylmuramic acid [cytosol] + hydron [cytosol] | several | - | IBJIGOLK_04302 | -
Coprogen unloaded secretion | Coprogen unloaded (no Fe(III)) [cytosol] + hydron [periplasm] → Coprogen unloaded (no Fe(III)) [periplasm] + hydron [cytosol] | several | - | - | -
Coprogen unloaded secretion (extracellular) | Coprogen unloaded (no Fe(III)) [periplasm] + hydron [periplasm] → Coprogen unloaded (no Fe(III)) [extracellular space] + hydron [cytosol] | several | - | - | -
Ferrichrome transport via ton system (extracellular) | Ferrichrome [extracellular space] + hydron [periplasm] → Ferrichrome [periplasm] + hydron [cytosol] | several | - | IBJIGOLK_00201 and IBJIGOLK_02294 and IBJIGOLK_02295 and IBJIGOLK_04000 | -
Ferrichrome transport via ABC system (periplasm) | ATP(4-) [cytosol] + Ferrichrome [periplasm] + water [cytosol] → ADP(3-) [cytosol] + Ferrichrome [cytosol] + hydron [cytosol] + hydrogenphosphate [cytosol] | several | - | IBJIGOLK_04003 and IBJIGOLK_04002 and IBJIGOLK_04001 | -
Aerobactin transport via ton system (extracellular) | Aerobactin [extracellular space] + hydron [periplasm] → Aerobactin [periplasm] + hydron [cytosol] | several | - | - | -
Aerobactin transport via ABC system (periplasm) | Aerobactin [periplasm] + ATP(4-) [cytosol] + water [cytosol] → ADP(3-) [cytosol] + Aerobactin [cytosol] + hydron [cytosol] + hydrogenphosphate [cytosol] | several | - | IBJIGOLK_04001 and IBJIGOLK_04003 and IBJIGOLK_04002 | -
Fe(III)hydroxamine transport via ton system (extracellular) | Fe(III)hydroxamate [extracellular space] + hydron [periplasm] → Fe(III)hydroxamate [periplasm] + hydron [cytosol] | several | - | IBJIGOLK_00201 and IBJIGOLK_02294 and IBJIGOLK_02295 and IBJIGOLK_04000 | -
Ferric-dicitrate transport via ABC system (periplasm) | ATP(4-) [cytosol] + Fe(III)hydroxamate [periplasm] + water [cytosol] → ADP(3-) [cytosol] + Fe(III)hydroxamate [cytosol] + hydron [cytosol] + hydrogenphosphate [cytosol] | several | - | IBJIGOLK_04001 and IBJIGOLK_04002 and IBJIGOLK_04003 | -
Fe(III)hydroxamate unloaded secretion | Fe(III)hydoxamate, unloaded [cytosol] + hydron [periplasm] → Fe(III)hydoxamate, unloaded [periplasm] + hydron [cytosol] | several | - | - | -
Ferric 2,3-dihydroxybenzoylserine transport via ton system (extracellular) | Ferric 2,3-dihydroxybenzoylserine [extracellular space] + hydron [periplasm] → Ferric 2,3-dihydroxybenzoylserine [periplasm] + hydron [cytosol] | several | - | (IBJIGOLK_00201 and IBJIGOLK_02294 and IBJIGOLK_02295 and IBJIGOLK_04712) or (IBJIGOLK_00201 and IBJIGOLK_02294 and IBJIGOLK_02295 and IBJIGOLK_01332) | -
Ferroxamine transport via ton system (extracellular) | Generic ferrioxamine-Fe-III [extracellular space] + hydron [periplasm] → Generic ferrioxamine-Fe-III [periplasm] + hydron [cytosol] | several | - | IBJIGOLK_04000 and IBJIGOLK_00201 and IBJIGOLK_02294 and IBJIGOLK_02295 | -
Ferroxamine transport via ABC system (periplasm) | ATP(4-) [cytosol] + Generic ferrioxamine-Fe-III [periplasm] + water [cytosol] → ADP(3-) [cytosol] + Generic ferrioxamine-Fe-III [cytosol] + hydron [cytosol] + hydrogenphosphate [cytosol] | several | - | IBJIGOLK_04002 and IBJIGOLK_04003 and IBJIGOLK_04001 | -
2,3-diaminopropionate transport in via proton symport | 2,3-diaminopropionate [periplasm] + hydron [periplasm] → 2,3-diaminopropionate [cytosol] + hydron [cytosol] | several | - | - | -
Fusidic acid transport via TolC system | Fusidic acid [periplasm] + hydron [periplasm] → Fusidic acid [extracellular space] + hydron [cytosol] | several | - | (IBJIGOLK_04331 and IBJIGOLK_02320 and IBJIGOLK_04330) or (IBJIGOLK_04331 and IBJIGOLK_02320 and IBJIGOLK_01650) | -
Fusidic acid transport via diffusion (extracellular to periplasm) | Fusidic acid [extracellular space] ⇌ Fusidic acid [periplasm] | several | - | IBJIGOLK_01392 or IBJIGOLK_04838 or IBJIGOLK_00360 or IBJIGOLK_04115 | -
Indole transport via proton symport, irreversible (periplasm) | hydron [periplasm] + 3H-indole [periplasm] → hydron [cytosol] + 3H-indole [cytosol] | several | - | IBJIGOLK_02446 | -
1-O-methyl-Beta-D-glucuronate transport via proton symport (periplasm) | hydron [periplasm] + 1-O-methyl-Beta-D-glucuronate [periplasm] → hydron [cytosol] + 1-O-methyl-Beta-D-glucuronate [cytosol] | several | - | IBJIGOLK_00643 | -
Nitrate reductase (Menaquinol-8) (periplasm) | menaquinol-8 [cytosol] + nitrate [periplasm] → water [periplasm] + menaquinone-8 [cytosol] + nitrite [periplasm] | several | - | IBJIGOLK_01382 and IBJIGOLK_01379 and IBJIGOLK_01378 | -
L-ascorbate transport via PEP:Pyr PTS (periplasm) | L-ascorbic acid [periplasm] + phosphonatoenolpyruvate [cytosol] → L-ascorbate-6-phosphate [cytosol] + pyruvate [cytosol] | several | - | IBJIGOLK_03636 and IBJIGOLK_03634 and IBJIGOLK_01605 and IBJIGOLK_01606 and IBJIGOLK_03635 | -
Maltotriose transport via diffusion (extracellular to periplasm) irreversible | Maltotriose [extracellular space] → Maltotriose [periplasm] | several | - | IBJIGOLK_03424 | -
Maltotriose transport via ABC system (periplasm) | ATP(4-) [cytosol] + water [cytosol] + Maltotriose [periplasm] → ADP(3-) [cytosol] + hydron [cytosol] + Maltotriose [cytosol] + hydrogenphosphate [cytosol] | several | - | IBJIGOLK_03421 and IBJIGOLK_03423 and IBJIGOLK_03420 and IBJIGOLK_03419 | -
MaltotetraoseMaltotriose transport via diffusion (extracellular to periplasm) irreversible | Maltotetraose [extracellular space] → Maltotetraose [periplasm] | several | - | IBJIGOLK_03424 | -
Maltotetraose transport via ABC system (periplasm) | ATP(4-) [cytosol] + water [cytosol] + Maltotetraose [periplasm] → ADP(3-) [cytosol] + hydron [cytosol] + Maltotetraose [cytosol] + hydrogenphosphate [cytosol] | several | - | IBJIGOLK_03420 and IBJIGOLK_03419 and IBJIGOLK_03421 and IBJIGOLK_03423 | -
MaltopentaoseMaltotriose transport via diffusion (extracellular to periplasm) irreversible | Maltopentaose [extracellular space] → Maltopentaose [periplasm] | several | - | IBJIGOLK_03424 | -
Maltopentaose transport via ABC system (periplasm) | ATP(4-) [cytosol] + water [cytosol] + Maltopentaose [periplasm] → ADP(3-) [cytosol] + hydron [cytosol] + Maltopentaose [cytosol] + hydrogenphosphate [cytosol] | several | - | IBJIGOLK_03423 and IBJIGOLK_03419 and IBJIGOLK_03420 and IBJIGOLK_03421 | -
Thiosulfate transport via diffusion (extracellular to periplasm) | Thiosulfate [extracellular space] ⇌ Thiosulfate [periplasm] | several | - | IBJIGOLK_04115 or IBJIGOLK_04838 or IBJIGOLK_00360 or IBJIGOLK_01392 | -
Thiosulfate transport via ABC system (periplasm) | ATP(4-) [cytosol] + water [cytosol] + Thiosulfate [periplasm] → ADP(3-) [cytosol] + hydron [cytosol] + hydrogenphosphate [cytosol] + Thiosulfate [cytosol] | several | - | (IBJIGOLK_01612 and IBJIGOLK_01611 and IBJIGOLK_01613 and IBJIGOLK_03294) or (IBJIGOLK_01611 and IBJIGOLK_01614 and IBJIGOLK_01613 and IBJIGOLK_01612) | -
Lipid (cold) A transport via ABC system (periplasm) | ATP(4-) [cytosol] + water [cytosol] + Cold adapted KDO(2)-lipid (A) [cytosol] → ADP(3-) [cytosol] + hydron [cytosol] + Cold adapted KDO(2)-lipid (A) [periplasm] + hydrogenphosphate [cytosol] | several | - | IBJIGOLK_04822 | -
Cold lipid A transport via ABC system (periplasm to extracellular) | ATP(4-) [cytosol] + water [cytosol] + Cold adapted KDO(2)-lipid (A) [periplasm] → ADP(3-) [cytosol] + hydron [cytosol] + Cold adapted KDO(2)-lipid (A) [extracellular space] + hydrogenphosphate [cytosol] | several | - | IBJIGOLK_03701 and IBJIGOLK_03700 and IBJIGOLK_02484 and IBJIGOLK_02486 and IBJIGOLK_02485 and IBJIGOLK_03909 and IBJIGOLK_04488 | -
D-methionine transport via diffusion (extracellular to periplasm) | D-Methionine [extracellular space] ⇌ D-Methionine [periplasm] | several | - | IBJIGOLK_04115 or IBJIGOLK_04838 or IBJIGOLK_00360 or IBJIGOLK_01392 | -
D-methionine transport via ABC system (periplasm) | ATP(4-) [cytosol] + water [cytosol] + D-Methionine [periplasm] → ADP(3-) [cytosol] + hydron [cytosol] + D-Methionine [cytosol] + hydrogenphosphate [cytosol] | several | - | IBJIGOLK_04049 and IBJIGOLK_04050 and IBJIGOLK_04048 | -
1,4-alpha-D-glucan transport via diffusion (extracellular to periplasm) irreversible | 1,4-alpha-D-glucan [extracellular space] → 1,4-alpha-D-glucan [periplasm] | several | - | IBJIGOLK_03424 | -
1,4-alpha-D-glucan transport via ABC system (periplasm) | 1,4-alpha-D-glucan [periplasm] + ATP(4-) [cytosol] + water [cytosol] → 1,4-alpha-D-glucan [cytosol] + ADP(3-) [cytosol] + hydron [cytosol] + hydrogenphosphate [cytosol] | several | - | IBJIGOLK_03419 and IBJIGOLK_03421 and IBJIGOLK_03423 and IBJIGOLK_03420 | -
LalaDgluMdapDala (pentapeptide) transport via diffusion (extracellular to periplasm) | L-alanine-D-glutamate-meso-2,6-diaminoheptanedioate-D-alanine [extracellular space] ⇌ L-alanine-D-glutamate-meso-2,6-diaminoheptanedioate-D-alanine [periplasm] | several | - | IBJIGOLK_04115 or IBJIGOLK_04838 or IBJIGOLK_00360 or IBJIGOLK_01392 | -
Tetrapeptide (LalaDgluMdapDala) transport via ABC system (periplasm) | L-alanine-D-glutamate-meso-2,6-diaminoheptanedioate-D-alanine [periplasm] + ATP(4-) [cytosol] + water [cytosol] → L-alanine-D-glutamate-meso-2,6-diaminoheptanedioate-D-alanine [cytosol] + ADP(3-) [cytosol] + hydron [cytosol] + hydrogenphosphate [cytosol] | several | - | (IBJIGOLK_00192 and IBJIGOLK_00196 and IBJIGOLK_00193 and IBJIGOLK_00194 and IBJIGOLK_00195) or (IBJIGOLK_01355 and IBJIGOLK_01358 and IBJIGOLK_01356 and IBJIGOLK_01357) | -
LalaDgluMdap (tripeptide) transport via diffusion (extracellular to periplasm) | L-alanine-D-glutamate-meso-2,6-diaminoheptanedioate [extracellular space] ⇌ L-alanine-D-glutamate-meso-2,6-diaminoheptanedioate [periplasm] | several | - | IBJIGOLK_04115 or IBJIGOLK_04838 or IBJIGOLK_00360 or IBJIGOLK_01392 | -
Tripeptide (LalaDgluMdap) transport via ABC system (periplasm) | L-alanine-D-glutamate-meso-2,6-diaminoheptanedioate [periplasm] + ATP(4-) [cytosol] + water [cytosol] → L-alanine-D-glutamate-meso-2,6-diaminoheptanedioate [cytosol] + ADP(3-) [cytosol] + hydron [cytosol] + hydrogenphosphate [cytosol] | several | - | (IBJIGOLK_00194 and IBJIGOLK_00196 and IBJIGOLK_00193 and IBJIGOLK_00343 and IBJIGOLK_00195) or (IBJIGOLK_01355 and IBJIGOLK_01358 and IBJIGOLK_01356 and IBJIGOLK_01357) or (IBJIGOLK_00194 and IBJIGOLK_00196 and IBJIGOLK_00195 and IBJIGOLK_00193 and IBJIGOLK_00192) | -
GlcNAc-anhMurNAc transport via diffusion (extracellular to periplasm) | N-Acetyl-D-glucosamine(anhydrous)N-Acetylmuramic acid [extracellular space] ⇌ N-Acetyl-D-glucosamine(anhydrous)N-Acetylmuramic acid [periplasm] | several | - | IBJIGOLK_04115 or IBJIGOLK_04838 or IBJIGOLK_00360 or IBJIGOLK_01392 | -
Transport (cytoplasm to periplasm) | Undecaprenyl phosphate-4-amino-4-deoxy-L-arabinose [cytosol] → Undecaprenyl phosphate-4-amino-4-deoxy-L-arabinose [periplasm] | several | - | IBJIGOLK_01427 and IBJIGOLK_01426 | -
2-Acyl-sn-glycero-3-phosphoethanolamine (n-C12:0) transporter via facilitated diffusion (periplasm) | 2-Acyl-sn-glycero-3-phosphoethanolamine (n-C12:0) [periplasm] → 2-Acyl-sn-glycero-3-phosphoethanolamine (n-C12:0) [cytosol] | several | - | IBJIGOLK_02010 | -
2-Acyl-sn-glycero-3-phosphatidate (n-C12:0) transporter via facilitated diffusion (periplasm) | 2-dodecanoyl-sn-glycerol 3-phosphate [periplasm] → 2-dodecanoyl-sn-glycerol 3-phosphate [cytosol] | several | - | IBJIGOLK_02010 | -
2-Acyl-sn-glycero-3-phosphoglycerol (n-C18:0) transporter via facilitated diffusion (periplasm) | 2-Acyl-sn-glycero-3-phosphoglycerol (n-C18:0) [periplasm] → 2-Acyl-sn-glycero-3-phosphoglycerol (n-C18:0) [cytosol] | several | - | IBJIGOLK_02010 | -
2-Acyl-sn-glycero-3-phosphoglycerol (n-C14:1) transporter via facilitated diffusion (periplasm) | 2-Acyl-sn-glycero-3-phosphoglycerol (n-C14:1) [periplasm] → 2-Acyl-sn-glycero-3-phosphoglycerol (n-C14:1) [cytosol] | several | - | IBJIGOLK_02010 | -
2-Acyl-sn-glycero-3-phosphoglycerol (n-C16:1) transporter via facilitated diffusion (periplasm) | 2-Acyl-sn-glycero-3-phosphoglycerol (n-C16:1) [periplasm] → 2-Acyl-sn-glycero-3-phosphoglycerol (n-C16:1) [cytosol] | several | - | IBJIGOLK_02010 | -
2-Acyl-sn-glycero-3-phosphoglycerol (n-C18:1) transporter via facilitated diffusion (periplasm) | 2-Acyl-sn-glycero-3-phosphoglycerol (n-C18:1) [periplasm] → 2-Acyl-sn-glycero-3-phosphoglycerol (n-C18:1) [cytosol] | several | - | IBJIGOLK_02010 | -
Phosphatidylglycerol transport via ABC system (n-C16:1, periplasm) | ATP(4-) [cytosol] + water [cytosol] + Phosphatidylglycerol (dihexadec-9-enoyl, n-C16:1) [cytosol] → ADP(3-) [cytosol] + hydron [cytosol] + Phosphatidylglycerol (dihexadec-9-enoyl, n-C16:1) [periplasm] + hydrogenphosphate [cytosol] | several | - | IBJIGOLK_04822 | -
Phosphatidylglycerophosphate transport via ABC system (n-C12:0, periplasm) | ATP(4-) [cytosol] + water [cytosol] + Phosphatidylglycerophosphate (didodecanoyl, n-C12:0) [cytosol] → ADP(3-) [cytosol] + hydron [cytosol] + Phosphatidylglycerophosphate (didodecanoyl, n-C12:0) [periplasm] + hydrogenphosphate [cytosol] | several | - | IBJIGOLK_04822 | -
Phosphatidylglycerophosphate transport via ABC system (n-C16:1, periplasm) | ATP(4-) [cytosol] + water [cytosol] + Phosphatidylglycerophosphate (dihexadec-9-enoyl, n-C16:1) [cytosol] → ADP(3-) [cytosol] + hydron [cytosol] + Phosphatidylglycerophosphate (dihexadec-9-enoyl, n-C16:1) [periplasm] + hydrogenphosphate [cytosol] | several | - | IBJIGOLK_04822 | -
Phosphatidylglycerophosphate transport via ABC system (n-C18:1, periplasm) | ATP(4-) [cytosol] + water [cytosol] + Phosphatidylglycerophosphate (dioctadec-11-enoyl, n-C18:1) [cytosol] → ADP(3-) [cytosol] + hydron [cytosol] + Phosphatidylglycerophosphate (dioctadec-11-enoyl, n-C18:1) [periplasm] + hydrogenphosphate [cytosol] | several | - | IBJIGOLK_04822 | -
Phosphatidate transport via ABC system (n-C12:0, periplasm) | ATP(4-) [cytosol] + water [cytosol] + 1,2-didodecanoyl-sn-glycerol 3-phosphate [cytosol] → ADP(3-) [cytosol] + hydron [cytosol] + 1,2-didodecanoyl-sn-glycerol 3-phosphate [periplasm] + hydrogenphosphate [cytosol] | several | - | IBJIGOLK_04822 | -
Phosphatidate transport via ABC system (n-C18:1, periplasm) | ATP(4-) [cytosol] + water [cytosol] + 1,2-dioctadec-11-enoyl-sn-glycerol 3-phosphate [cytosol] → ADP(3-) [cytosol] + hydron [cytosol] + 1,2-dioctadec-11-enoyl-sn-glycerol 3-phosphate [periplasm] + hydrogenphosphate [cytosol] | several | - | IBJIGOLK_04822 | -
2-Acyl-sn-glycero-3-phosphoglycerol (n-C14:0) transporter via facilitated diffusion (periplasm) | 2-Acyl-sn-glycero-3-phosphoglycerol (n-C14:0) [periplasm] → 2-Acyl-sn-glycero-3-phosphoglycerol (n-C14:0) [cytosol] | several | - | IBJIGOLK_02010 | -
2-Acyl-sn-glycero-3-phosphoglycerol (n-C16:0) transporter via facilitated diffusion (periplasm) | 2-Acyl-sn-glycero-3-phosphoglycerol (n-C16:0) [periplasm] → 2-Acyl-sn-glycero-3-phosphoglycerol (n-C16:0) [cytosol] | several | - | IBJIGOLK_02010 | -
Phosphatidylglycerol transport via ABC system (n-C16:0, periplasm) | ATP(4-) [cytosol] + water [cytosol] + Phosphatidylglycerol (dihexadecanoyl, n-C16:0) [cytosol] → ADP(3-) [cytosol] + hydron [cytosol] + Phosphatidylglycerol (dihexadecanoyl, n-C16:0) [periplasm] + hydrogenphosphate [cytosol] | several | - | IBJIGOLK_04822 | -
Phosphatidylglycerophosphate transport via ABC system (n-C14:0, periplasm) | ATP(4-) [cytosol] + water [cytosol] + Phosphatidylglycerophosphate (ditetradecanoyl, n-C14:0) [cytosol] → ADP(3-) [cytosol] + hydron [cytosol] + Phosphatidylglycerophosphate (ditetradecanoyl, n-C14:0) [periplasm] + hydrogenphosphate [cytosol] | several | - | IBJIGOLK_04822 | -
Maltohexaose transport via diffusion (extracellular to periplasm) irreversible | Maltohexaose [extracellular space] → Maltohexaose [periplasm] | several | - | IBJIGOLK_03424 | -
Maltohexaose transport via ABC system (periplasm) | ATP(4-) [cytosol] + water [cytosol] + Maltohexaose [periplasm] → ADP(3-) [cytosol] + hydron [cytosol] + Maltohexaose [cytosol] + hydrogenphosphate [cytosol] | several | - | IBJIGOLK_03421 and IBJIGOLK_03419 and IBJIGOLK_03420 and IBJIGOLK_03423 | -
2,3-diaminopropionate transport via diffusion | 2,3-diaminopropionate [extracellular space] ⇌ 2,3-diaminopropionate [periplasm] | several | - | IBJIGOLK_04115 or IBJIGOLK_04838 or IBJIGOLK_00360 or IBJIGOLK_01392 | -
Murein polymerizing transglycosylase | 2 undecaprenyldiphospho-N-acetyl-(N-acetylglucosaminyl)muramoyl-L-alanyl-D-gamma-glutamyl-meso-2,6-diaminopimeloyl-D-alanyl-D-alanine(4-) [cytosol] → 2 hydron [cytosol] + Two linked disacharide pentapeptide murein units (uncrosslinked, middle of chain) [periplasm] + 2 ditrans,polycis-undecaprenyl diphosphate(3-) [cytosol] | several | - | (IBJIGOLK_05136 and IBJIGOLK_03941 and IBJIGOLK_02493) or (IBJIGOLK_02662 and IBJIGOLK_05136 and IBJIGOLK_03941) or (IBJIGOLK_01705 and IBJIGOLK_05136 and IBJIGOLK_03941) or (IBJIGOLK_03999 and IBJIGOLK_05136 and IBJIGOLK_03941) | -
Murein polymerizing transglycosylase 2 (three linked units) | Two linked disacharide pentapeptide murein units (uncrosslinked, middle of chain) [periplasm] + undecaprenyldiphospho-N-acetyl-(N-acetylglucosaminyl)muramoyl-L-alanyl-D-gamma-glutamyl-meso-2,6-diaminopimeloyl-D-alanyl-D-alanine(4-) [cytosol] → hydron [cytosol] + Three linked disacharide pentapeptide murein units (uncrosslinked, middle of chain) [periplasm] + ditrans,polycis-undecaprenyl diphosphate(3-) [cytosol] | several | - | (IBJIGOLK_03999 and IBJIGOLK_05136 and IBJIGOLK_03941) or (IBJIGOLK_05136 and IBJIGOLK_03941 and IBJIGOLK_02493) or (IBJIGOLK_02662 and IBJIGOLK_05136 and IBJIGOLK_03941) or (IBJIGOLK_01705 and IBJIGOLK_05136 and IBJIGOLK_03941) | -
glucose transport via diffusion (extracellular to periplasm) | D-glucopyranose [extracellular space] ⇌ D-glucopyranose [periplasm] | several | - | IBJIGOLK_04115 or IBJIGOLK_04838 or IBJIGOLK_00360 or IBJIGOLK_01392 | -
Core oligosaccharide lipid A transport via ABC system (periplasm) | ATP(4-) [cytosol] + Core oligosaccharide lipid A [cytosol] + water [cytosol] → ADP(3-) [cytosol] + Core oligosaccharide lipid A [periplasm] + hydron [cytosol] + hydrogenphosphate [cytosol] | several | - | IBJIGOLK_04822 | -
Core oligosaccharide lipid A transport via ABC system (periplasm to extracellular) | ATP(4-) [cytosol] + Core oligosaccharide lipid A [periplasm] + water [cytosol] → ADP(3-) [cytosol] + Core oligosaccharide lipid A [extracellular space] + hydron [cytosol] + hydrogenphosphate [cytosol] | several | - | IBJIGOLK_04488 and IBJIGOLK_02485 and IBJIGOLK_03701 and IBJIGOLK_02486 and IBJIGOLK_02484 and IBJIGOLK_03909 and IBJIGOLK_03700 | -
Phosphatidylethanolamine transport via ABC system (n-C14:1, periplasm) | ATP(4-) [cytosol] + water [cytosol] + Phosphatidylethanolamine (ditetradec-7-enoyl, n-C14:1) [cytosol] → ADP(3-) [cytosol] + hydron [cytosol] + Phosphatidylethanolamine (ditetradec-7-enoyl, n-C14:1) [periplasm] + hydrogenphosphate [cytosol] | several | - | IBJIGOLK_04822 | -
Phosphatidylethanolamine transport via ABC system (n-C16:1, periplasm) | ATP(4-) [cytosol] + water [cytosol] + Phosphatidylethanolamine (dihexadec-9enoyl, n-C16:1) [cytosol] → ADP(3-) [cytosol] + hydron [cytosol] + Phosphatidylethanolamine (dihexadec-9enoyl, n-C16:1) [periplasm] + hydrogenphosphate [cytosol] | several | - | IBJIGOLK_04822 | -
Phosphatidylglycerol transport via ABC system (n-C14:0, periplasm) | ATP(4-) [cytosol] + water [cytosol] + Phosphatidylglycerol (ditetradecanoyl, n-C14:0) [cytosol] → ADP(3-) [cytosol] + hydron [cytosol] + Phosphatidylglycerol (ditetradecanoyl, n-C14:0) [periplasm] + hydrogenphosphate [cytosol] | several | - | IBJIGOLK_04822 | -
Phosphatidylglycerol transport via ABC system (n-C14:1, periplasm) | ATP(4-) [cytosol] + water [cytosol] + Phosphatidylglycerol (ditetradec-7-enoyl, n-C14:1) [cytosol] → ADP(3-) [cytosol] + hydron [cytosol] + Phosphatidylglycerol (ditetradec-7-enoyl, n-C14:1) [periplasm] + hydrogenphosphate [cytosol] | several | - | IBJIGOLK_04822 | -
Phosphatidylglycerol transport via ABC system (n-C18:0, periplasm) | ATP(4-) [cytosol] + water [cytosol] + Phosphatidylglycerol (dioctadecanoyl, n-C18:0) [cytosol] → ADP(3-) [cytosol] + hydron [cytosol] + Phosphatidylglycerol (dioctadecanoyl, n-C18:0) [periplasm] + hydrogenphosphate [cytosol] | several | - | IBJIGOLK_04822 | -
Phosphatidylglycerol transport via ABC system (n-C18:1, periplasm) | ATP(4-) [cytosol] + water [cytosol] + Phosphatidylglycerol (dioctadec-11-enoyl, n-C18:1) [cytosol] → ADP(3-) [cytosol] + hydron [cytosol] + Phosphatidylglycerol (dioctadec-11-enoyl, n-C18:1) [periplasm] + hydrogenphosphate [cytosol] | several | - | IBJIGOLK_04822 | -
Phosphatidylglycerophosphate transport via ABC system (n-C14:1, periplasm) | ATP(4-) [cytosol] + water [cytosol] + Phosphatidylglycerophosphate (ditetradec-7-enoyl, n-C14:1) [cytosol] → ADP(3-) [cytosol] + hydron [cytosol] + Phosphatidylglycerophosphate (ditetradec-7-enoyl, n-C14:1) [periplasm] + hydrogenphosphate [cytosol] | several | - | IBJIGOLK_04822 | -
Phosphatidylglycerophosphate transport via ABC system (n-C16:0, periplasm) | ATP(4-) [cytosol] + water [cytosol] + Phosphatidylglycerophosphate (dihexadecanoyl, n-C16:0) [cytosol] → ADP(3-) [cytosol] + hydron [cytosol] + Phosphatidylglycerophosphate (dihexadecanoyl, n-C16:0) [periplasm] + hydrogenphosphate [cytosol] | several | - | IBJIGOLK_04822 | -
Phosphatidylglycerophosphate transport via ABC system (n-C18:0, periplasm) | ATP(4-) [cytosol] + water [cytosol] + Phosphatidylglycerophosphate (dioctadecanoyl, n-C18:0) [cytosol] → ADP(3-) [cytosol] + hydron [cytosol] + Phosphatidylglycerophosphate (dioctadecanoyl, n-C18:0) [periplasm] + hydrogenphosphate [cytosol] | several | - | IBJIGOLK_04822 | -
Phosphatidylglycerol transport via ABC system (n-C12:0, periplasm) | ATP(4-) [cytosol] + water [cytosol] + Phosphatidylglycerol (didodecanoyl, n-C12:0) [cytosol] → ADP(3-) [cytosol] + hydron [cytosol] + Phosphatidylglycerol (didodecanoyl, n-C12:0) [periplasm] + hydrogenphosphate [cytosol] | several | - | IBJIGOLK_04822 | -
Phosphatidylethanolamine transport via ABC system (n-C14:0, periplasm) | ATP(4-) [cytosol] + water [cytosol] + Phosphatidylethanolamine (ditetradecanoyl, n-C14:0) [cytosol] → ADP(3-) [cytosol] + hydron [cytosol] + Phosphatidylethanolamine (ditetradecanoyl, n-C14:0) [periplasm] + hydrogenphosphate [cytosol] | several | - | IBJIGOLK_04822 | -
2-Acyl-sn-glycero-3-phosphoethanolamine (n-C14:1) transporter via facilitated diffusion (periplasm) | 2-Acyl-sn-glycero-3-phosphoethanolamine (n-C14:1) [periplasm] → 2-Acyl-sn-glycero-3-phosphoethanolamine (n-C14:1) [cytosol] | several | - | IBJIGOLK_02010 | -
2-Acyl-sn-glycero-3-phosphoethanolamine (n-C16:1) transporter via facilitated diffusion (periplasm) | 2-Acyl-sn-glycero-3-phosphoethanolamine (n-C16:1) [periplasm] → 2-Acyl-sn-glycero-3-phosphoethanolamine (n-C16:1) [cytosol] | several | - | IBJIGOLK_02010 | -
2-Acyl-sn-glycero-3-phosphatidate (n-C16:1) transporter via facilitated diffusion (periplasm) | 2-hexadec-9-enoyl-sn-glycerol 3-phosphate [periplasm] → 2-hexadec-9-enoyl-sn-glycerol 3-phosphate [cytosol] | several | - | IBJIGOLK_02010 | -
2-Acyl-sn-glycero-3-phosphatidate (n-C18:1) transporter via facilitated diffusion (periplasm) | 2-octadec-11-enoyl-sn-glycerol 3-phosphate [periplasm] → 2-octadec-11-enoyl-sn-glycerol 3-phosphate [cytosol] | several | - | IBJIGOLK_02010 | -
2-Acyl-sn-glycero-3-phosphoglycerol (n-C12:0) transporter via facilitated diffusion (periplasm) | 2-Acyl-sn-glycero-3-phosphoglycerol (n-C12:0) [periplasm] → 2-Acyl-sn-glycero-3-phosphoglycerol (n-C12:0) [cytosol] | several | - | IBJIGOLK_02010 | -
Phosphatidate transport via ABC system (n-C14:1, periplasm) | ATP(4-) [cytosol] + water [cytosol] + 1,2-ditetradec-7-enoyl-sn-glycerol 3-phosphate [cytosol] → ADP(3-) [cytosol] + hydron [cytosol] + 1,2-ditetradec-7-enoyl-sn-glycerol 3-phosphate [periplasm] + hydrogenphosphate [cytosol] | several | - | IBJIGOLK_04822 | -
Phosphatidate transport via ABC system (n-C16:1, periplasm) | ATP(4-) [cytosol] + water [cytosol] + 1,2-dihexadec-9-enoyl-sn-glycerol 3-phosphate [cytosol] → ADP(3-) [cytosol] + hydron [cytosol] + 1,2-dihexadec-9-enoyl-sn-glycerol 3-phosphate [periplasm] + hydrogenphosphate [cytosol] | several | - | IBJIGOLK_04822 | -
Phosphatidate transport via ABC system (n-C18:0, periplasm) | ATP(4-) [cytosol] + water [cytosol] + 1,2-dioctadecanoyl-sn-glycerol 3-phosphate [cytosol] → ADP(3-) [cytosol] + hydron [cytosol] + 1,2-dioctadecanoyl-sn-glycerol 3-phosphate [periplasm] + hydrogenphosphate [cytosol] | several | - | IBJIGOLK_04822 | -
Phosphatidylethanolamine transport via ABC system (n-C12:0, periplasm) | ATP(4-) [cytosol] + water [cytosol] + Phosphatidylethanolamine (didodecanoyl, n-C12:0) [cytosol] → ADP(3-) [cytosol] + hydron [cytosol] + Phosphatidylethanolamine (didodecanoyl, n-C12:0) [periplasm] + hydrogenphosphate [cytosol] | several | - | IBJIGOLK_04822 | -
DsbA protein reoxidation reaction (aerobic) | Periplasmic protein disulfide isomerase I (reduced) [periplasm] + ubiquinone-8 [cytosol] → Periplasmic protein disulfide isomerase I (oxidized) [periplasm] + ubiquinol-8 [cytosol] | several | - | IBJIGOLK_00127 and IBJIGOLK_03232 | -
Thiol:disulfide reductase (DsbC) | Protein disulfide isomerase II (oxidized) [periplasm] + Fused thiol:disulfide interchange protein (reduced) [cytosol] → Protein disulfide isomerase II (reduced) [periplasm] + Fused thiol:disulfide interchange protein (oxidized) [cytosol] | several | - | IBJIGOLK_02080 and IBJIGOLK_03575 | -
2-Acyl-sn-glycero-3-phosphoethanolamine (n-C18:1) transporter via facilitated diffusion (periplasm) | 2-Acyl-sn-glycero-3-phosphoethanolamine (n-C18:1) [periplasm] → 2-Acyl-sn-glycero-3-phosphoethanolamine (n-C18:1) [cytosol] | several | - | IBJIGOLK_02010 | -
2-Acyl-sn-glycero-3-phosphatidate (n-C14:0) transporter via facilitated diffusion (periplasm) | 2-tetradecanoyl-sn-glycerol 3-phosphate [periplasm] → 2-tetradecanoyl-sn-glycerol 3-phosphate [cytosol] | several | - | IBJIGOLK_02010 | -
2-Acyl-sn-glycero-3-phosphatidate (n-C16:0) transporter via facilitated diffusion (periplasm) | 2-hexadecanoyl-sn-glycerol 3-phosphate [periplasm] → 2-hexadecanoyl-sn-glycerol 3-phosphate [cytosol] | several | - | IBJIGOLK_02010 | -
2-Acyl-sn-glycero-3-phosphatidate (n-C18:0) transporter via facilitated diffusion (periplasm) | 2-octadecanoyl-sn-glycerol 3-phosphate [periplasm] → 2-octadecanoyl-sn-glycerol 3-phosphate [cytosol] | several | - | IBJIGOLK_02010 | -
2-Acyl-sn-glycero-3-phosphatidate (n-C14:1) transporter via facilitated diffusion (periplasm) | 2-tetradec-7-enoyl-sn-glycerol 3-phosphate [periplasm] → 2-tetradec-7-enoyl-sn-glycerol 3-phosphate [cytosol] | several | - | IBJIGOLK_02010 | -
Phosphatidylethanolamine transport via ABC system (n-C18:1, periplasm) | ATP(4-) [cytosol] + water [cytosol] + Phosphatidylethanolamine (dioctadec-11-enoyl, n-C18:1) [cytosol] → ADP(3-) [cytosol] + hydron [cytosol] + Phosphatidylethanolamine (dioctadec-11-enoyl, n-C18:1) [periplasm] + hydrogenphosphate [cytosol] | several | - | IBJIGOLK_04822 | -
Thiol:disulfide reductase (DsbG) | Fused thiol:disulfide interchange protein (reduced) [cytosol] + Periplasmic disulfide isomerase/thiol-disulphide oxidase (oxidized) [periplasm] → Fused thiol:disulfide interchange protein (oxidized) [cytosol] + Periplasmic disulfide isomerase/thiol-disulphide oxidase (reduced) [periplasm] | several | - | IBJIGOLK_04452 and IBJIGOLK_03575 | -
Arabinose modified core oligosaccharide lipid A transport via ABC system (periplasm to extracellular) | 4-Amino-4-deoxy-L-arabinose modified core oligosaccharide lipid A [periplasm] + ATP(4-) [cytosol] + water [cytosol] → 4-Amino-4-deoxy-L-arabinose modified core oligosaccharide lipid A [extracellular space] + ADP(3-) [cytosol] + hydron [cytosol] + hydrogenphosphate [cytosol] | several | - | IBJIGOLK_03701 and IBJIGOLK_03700 and IBJIGOLK_02484 and IBJIGOLK_02486 and IBJIGOLK_02485 and IBJIGOLK_03909 and IBJIGOLK_04488 | -
Enterobacterial common antigen (x4) core oligosaccharide lipid A transport via ABC system (periplasm to extracellular) | ATP(4-) [cytosol] + (enterobacterial common antigen)x4 core oligosaccharide lipid A [periplasm] + water [cytosol] → ADP(3-) [cytosol] + (enterobacterial common antigen)x4 core oligosaccharide lipid A [extracellular space] + hydron [cytosol] + hydrogenphosphate [cytosol] | several | - | IBJIGOLK_03701 and IBJIGOLK_03700 and IBJIGOLK_02484 and IBJIGOLK_02486 and IBJIGOLK_02485 and IBJIGOLK_03909 and IBJIGOLK_04488 | -
Core oligosaccharide lipid A diphosphate transport via ABC system (periplasm to extracellular) | ATP(4-) [cytosol] + Core oligosaccharide lipid A diphosphate [periplasm] + water [cytosol] → ADP(3-) [cytosol] + Core oligosaccharide lipid A diphosphate [extracellular space] + hydron [cytosol] + hydrogenphosphate [cytosol] | several | - | IBJIGOLK_03701 and IBJIGOLK_03700 and IBJIGOLK_02484 and IBJIGOLK_02486 and IBJIGOLK_02485 and IBJIGOLK_03909 and IBJIGOLK_04488 | -
23dhbsz3 Fe III transport via ABC system periplasm | ATP(4-) [cytosol] + 2-3-dihydroxybenzoylserine trimer-Fe-III [periplasm] + water [cytosol] → ADP(3-) [cytosol] + 2-3-dihydroxybenzoylserine trimer-Fe-III [cytosol] + hydron [cytosol] + hydrogenphosphate [cytosol] | several | - | IBJIGOLK_04435 and IBJIGOLK_04436 and IBJIGOLK_04437 and IBJIGOLK_04439 | -
FAD transporter, periplasm | Flavin adenine dinucleotide oxidized [cytosol] → Flavin adenine dinucleotide oxidized [periplasm] | several | - | IBJIGOLK_01147 | -
Transport of poly-?-1,6-N-acetyl-D-glucosamine (poly-?-1,6-N-acetyl-D-glucosamine synthase) | Poly-?-1,6-N-acetyl-D-glucosamine [cytosol] → Poly-?-1,6-N-acetyl-D-glucosamine [periplasm] | several | - | IBJIGOLK_05003 and IBJIGOLK_05004 | -
FAD transport, outer membrane | Flavin adenine dinucleotide oxidized [periplasm] ⇌ Flavin adenine dinucleotide oxidized [extracellular space] | several | - | IBJIGOLK_04115 or IBJIGOLK_01392 or IBJIGOLK_00360 or IBJIGOLK_04838 | -
1-O-methyl-Beta-D-glucuronate via diffusion (extracellular) | 1-O-methyl-Beta-D-glucuronate [extracellular space] ⇌ 1-O-methyl-Beta-D-glucuronate [periplasm] | several | - | IBJIGOLK_00360 or IBJIGOLK_04115 or IBJIGOLK_01392 or IBJIGOLK_04838 | -
FMN transporter, periplasm | FMN [cytosol] → FMN [periplasm] | several | - | IBJIGOLK_01147 | -
FMN transport, outer membrane | FMN [periplasm] ⇌ FMN [extracellular space] | several | - | IBJIGOLK_04838 or IBJIGOLK_04115 or IBJIGOLK_01392 or IBJIGOLK_00360 | -
manganese transport in via permease (no H+) | manganese(2+) [cytosol] → manganese(2+) [periplasm] | several | - | IBJIGOLK_00902 | -
O16 antigen (x4) core oligosaccharide lipid A transport via ABC system (periplasm to extracellular) | ATP(4-) [cytosol] + water [cytosol] + (O16 antigen)x4 core oligosaccharide lipid A [periplasm] → ADP(3-) [cytosol] + hydron [cytosol] + (O16 antigen)x4 core oligosaccharide lipid A [extracellular space] + hydrogenphosphate [cytosol] | several | - | IBJIGOLK_03701 and IBJIGOLK_03700 and IBJIGOLK_02484 and IBJIGOLK_02486 and IBJIGOLK_02485 and IBJIGOLK_03909 and IBJIGOLK_04488 | -
Phosphoethanolamine lipid A transport via ABC system (periplasm to extracellular) | ATP(4-) [cytosol] + Phosphoethanolamine KDO(2)-lipid (A) [periplasm] + water [cytosol] → ADP(3-) [cytosol] + Phosphoethanolamine KDO(2)-lipid (A) [extracellular space] + hydron [cytosol] + hydrogenphosphate [cytosol] | several | - | IBJIGOLK_03701 and IBJIGOLK_03700 and IBJIGOLK_02484 and IBJIGOLK_02486 and IBJIGOLK_02485 and IBJIGOLK_03909 and IBJIGOLK_04488 | -
O16 antigen (flippase, cytoplasm to periplasm) | O16 antigen undecaprenyl diphosphate [cytosol] → O16 antigen undecaprenyl diphosphate [periplasm] | several | - | GAP | -

Genes: IBJIGOLK_04115, IBJIGOLK_04838, IBJIGOLK_00360, IBJIGOLK_01392, IBJIGOLK_01612, IBJIGOLK_01611, IBJIGOLK_01613, IBJIGOLK_03294, IBJIGOLK_01614, IBJIGOLK_01381, IBJIGOLK_01378, IBJIGOLK_01380, IBJIGOLK_01382, IBJIGOLK_01379, IBJIGOLK_00444, IBJIGOLK_00445, IBJIGOLK_00443, IBJIGOLK_00442, IBJIGOLK_00172, IBJIGOLK_00175, IBJIGOLK_00174, IBJIGOLK_00173, IBJIGOLK_01595, IBJIGOLK_04002, IBJIGOLK_04003, IBJIGOLK_04001, IBJIGOLK_04436, IBJIGOLK_04439, IBJIGOLK_04437, IBJIGOLK_04435, IBJIGOLK_03636, IBJIGOLK_03634, IBJIGOLK_01605, IBJIGOLK_01606, IBJIGOLK_03635, IBJIGOLK_03752, IBJIGOLK_03753, IBJIGOLK_03754, IBJIGOLK_03755, IBJIGOLK_05168, IBJIGOLK_00201, IBJIGOLK_02294, IBJIGOLK_02295, IBJIGOLK_03756, IBJIGOLK_04430, IBJIGOLK_03424, IBJIGOLK_04822, IBJIGOLK_03461, IBJIGOLK_03462, IBJIGOLK_03463, IBJIGOLK_03464, IBJIGOLK_00194, IBJIGOLK_00196, IBJIGOLK_00193, IBJIGOLK_00343, IBJIGOLK_00195, IBJIGOLK_01355, IBJIGOLK_01358, IBJIGOLK_01356, IBJIGOLK_01357, IBJIGOLK_00192, IBJIGOLK_04302, IBJIGOLK_03421, IBJIGOLK_03419, IBJIGOLK_03420, IBJIGOLK_03423, IBJIGOLK_04049, IBJIGOLK_04050, IBJIGOLK_04048, IBJIGOLK_04000, IBJIGOLK_01607, IBJIGOLK_01618, IBJIGOLK_01427, IBJIGOLK_01426, IBJIGOLK_02010, IBJIGOLK_04712, IBJIGOLK_01332, IBJIGOLK_05136, IBJIGOLK_03941, IBJIGOLK_02493, IBJIGOLK_02662, IBJIGOLK_01705, IBJIGOLK_03999, IBJIGOLK_00127, IBJIGOLK_03232, IBJIGOLK_02080, IBJIGOLK_03575, IBJIGOLK_04452, IBJIGOLK_03701, IBJIGOLK_03700, IBJIGOLK_02484, IBJIGOLK_02486, IBJIGOLK_02485, IBJIGOLK_03909, IBJIGOLK_04488, IBJIGOLK_04331, IBJIGOLK_02320, IBJIGOLK_04330, IBJIGOLK_01650, IBJIGOLK_01147, IBJIGOLK_05003, IBJIGOLK_05004, IBJIGOLK_02446, IBJIGOLK_00643, IBJIGOLK_00902, GAP

Subsystem: Transport